One subsystem of 1285191.0 (lanl/friendlyNets), a genome-scale metabolic model of Desulfolucanica intricata: 10 reactions and 10 genes.
The model file names no subsystems; reactions are grouped by the subsystem or pathway that their identifiers have in BiGG, VMH, KEGG or MetaCyc, so a group may be only a fragment of its pathway.

reaction | equation | compartment | EC | gene rule | PMID
UDP-N-acetylmuramate:NADP+ oxidoreductase | NADP + UDP-MurNAc ⇌ UDP-N-acetylglucosamine enolpyruvate + NADPH + H+ | cytosol | 1.1.1.158, 1.3.1.98 | WP_066634775.1 | -
Acetyl-CoA:D-glucosamine-1-phosphate N-acetyltransferase | D-Glucosamine1-phosphate + Acetyl-CoA → N-Acetyl-D-glucosamine1-phosphate + CoA + H+ | cytosol | 2.3.1.157 | WP_066634414.1 and WP_066634414.1 | -
UTP:N-acetyl-alpha-D-glucosamine-1-phosphate uridylyltransferase | UTP + N-Acetyl-D-glucosamine1-phosphate → PPi + UDP-N-acetylglucosamine | cytosol | 2.7.7.23 | WP_066634414.1 and WP_066634414.1 | -
UDP-N-acetyl-D-glucosamine 2-epimerase | H2O + UDP-N-acetylglucosamine → N-Acetyl-D-mannosamine + UDP | cytosol | 3.2.1.183, 5.1.3.14 | WP_066633993.1 | -
UDP-N-acetyl-D-glucosamine 2-epimerase | UDP-N-acetylglucosamine ⇌ UDP-N-acetyl-D-mannosamine | cytosol | 5.1.3.14 | WP_066633993.1 | -
Phosphoenolpyruvate:UDP-N-acetyl-D-glucosamine 1-carboxyvinyl-transferase | UDP-N-acetylglucosamine + Phosphoenolpyruvate → Phosphate + UDP-N-acetylglucosamine enolpyruvate | cytosol | 2.5.1.7 | WP_066633977.1 or WP_066635124.1 or WP_066634120.1 | -
UDP-N-acetyl-D-glucosamine:NAD+ 6-oxidoreductase | H2O + 2 NAD + UDP-N-acetylglucosamine ⇌ UDP-N-acetyl-D-glucosaminouronate + 2 NADH + 3 H+ | cytosol | 1.1.1.136 | WP_238455509.1 | -
UDP-N-acetyl-D-glucosamine 4-epimerase | UDP-N-acetylglucosamine → UDP-N-acetyl-D-galactosamine | cytosol | 5.1.3.2, 5.1.3.7 | - | -
D-Glucosamine 1-phosphate 1,6-phosphomutase | D-Glucosamine1-phosphate ⇌ D-Glucosamine phosphate | cytosol | 5.4.2.10 | WP_066637951.1 or WP_066633870.1 | -
D-glucosamine-6-phosphate aminohydrolase (ketol isomerizing) | H2O + D-Glucosamine phosphate → NH3 + D-fructose-6-phosphate | cytosol | 3.5.99.6 | WP_066638462.1 | -

Genes: WP_066633993.1, WP_066638462.1, WP_066634775.1, WP_066633977.1, WP_066635124.1, WP_066634120.1, WP_238455509.1, WP_066634414.1, WP_066637951.1, WP_066633870.1

Subsystem: Amino sugar and nucleotide sugar metabolism